A KEGG organism pathway
Organism: Ectopseudomonas mendocina NK-01 (Prokaryotes > Bacteria > other Gammaproteobacteria > Ectopseudomonas)
Projected from a reference pathway through KEGG orthologs, so not all of it need apply to this organism.

Reaction sequence 1
1. Sulfate => Adenylyl sulfate. ATP + Sulfate <=> Diphosphate + Adenylyl sulfate (R00529, EC 2.7.7.4). Catalysed by bifunctional enzyme CysN/CysC: MDS_0978; sulfate adenylyltransferase subunit 2: MDS_0977.
2. Adenylyl sulfate => 3'-Phosphoadenylyl sulfate. ATP + Adenylyl sulfate <=> ADP + 3'-Phosphoadenylyl sulfate (R00509, EC 2.7.1.25). Catalysed by adenylylsulfate kinase: MDS_4778; bifunctional enzyme CysN/CysC: MDS_0978.
3. 3'-Phosphoadenylyl sulfate => Sulfite. Thioredoxin + 3'-Phosphoadenylyl sulfate <=> Thioredoxin disulfide + Sulfite + Adenosine 3',5'-bisphosphate (R02021, EC 1.8.4.8). Catalysed by phosphoadenosine phosphosulfate reductase: MDS_2654.
4. Sulfite => Hydrogen sulfide. Hydrogen sulfide + 3 NADP+ + 3 H2O <=> Sulfite + 3 NADPH + 3 H+ (R00858, EC 1.8.1.2). Catalysed by sulfite reductase (NADPH) flavoprotein alpha-component: MDS_0908; sulfite reductase (NADPH) hemoprotein beta-component: MDS_2575, MDS_3366.

Further reactions
* Thiosulfate => Sulfate. Thiosulfate + 5 H2O + 8 Ferricytochrome c <=> 2 Sulfate + 8 Ferrocytochrome c + 10 H+ (R10151). Catalysed by sulfur-oxidizing protein SoxY: MDS_2941.
* Hydrogen sulfide => L-Cysteine. O-Acetyl-L-serine + Hydrogen sulfide <=> L-Cysteine + Acetate (R00897, EC 2.5.1.47). Catalysed by cysteine synthase: MDS_3064.

Name of this pathway: Sulfur cycle - Ectopseudomonas mendocina NK-01
KEGG pathway pmk01320
Class: Pathway map

Sulfur is one of the six most common chemical elements CHNOPS that constitute living organisms. This map shows a biogeochemical cycle of sulfur compounds and how different microorganisms are responsible for chemical transformations under different environments including atmospheric, hydrospheric and lithospheric environments. Details of chemical reactions and responsible enzymes are shown in map00920 for Sulfur metabolism. Here chemical transformations are represented by KEGG modules, including sulfur reduction from elemental sulfur to hydrogen sulfide by sulfur-reducing bacteria and archaea, sulfide oxidation from hydrogen sulfide to elemental sulfur by sulfur-oxidizing phototrophs, sulfur oxidataion from thiosulfate to sulfate by sulfur-oxidizing chemotrophs, dissimilatory sulfate reduction by sulfate-reducing bacteria and archaea, and assimilatory sulfate reduction by both prokaryotes and eukaryotes excluding animals.

Modules complete in this genome
* Cysteine biosynthesis, serine => cysteine (M00021)
* Assimilatory sulfate reduction, sulfate => H2S (M00176)
